Streptomycin biosynthesis in an organism or community that the file does not name
Subsystem of F. saccharivorans DSM26062 (complicatedZ/CGP), a genome-scale metabolic model of an organism or community that the file does not name. It holds 5 reactions and 6 genes.
The model file names no subsystems; reactions are grouped by the subsystem or pathway that their identifiers have in BiGG, VMH, KEGG or MetaCyc, so a group may be only a fragment of its pathway.

- ATP + D-Glucose -> ADP + H+ + D-glucose-6-phosphate in the cytosol. ATP:D-glucose 6-phosphotransferase (EC 2.7.1.1, 2.7.1.2), encoded by HJPPFMEN_01287.
- NADP + dTDP-rhamnose <-> NADPH + H+ + dTDP-4-oxo-L-rhamnose in the cytosol. dTDP-6-deoxy-L-mannose:NADP+ 4-oxidoreductase (EC 1.1.1.133), encoded by HJPPFMEN_01374.
- dTDP-4-oxo-6-deoxy-D-glucose <-> dTDP-4-oxo-L-rhamnose in the cytosol. dTDP-4-dehydro-6-deoxy-D-glucose 3,5-epimerase (EC 5.1.3.13), encoded by HJPPFMEN_00113.
- Glucose-1-phosphate + TTP -> PPi + dTDPglucose in the cytosol. dTTP:alpha-D-glucose-1-phosphate thymidylyltransferase (EC 2.7.7.24), encoded by HJPPFMEN_02301 or HJPPFMEN_02255.
- dTDPglucose -> H2O + dTDP-4-oxo-6-deoxy-D-glucose in the cytosol. dTDPglucose 4,6-hydro-lyase (EC 4.2.1.46), encoded by HJPPFMEN_01679.